Path2Models BMID000000142709: Pyrimidine metabolism
Organism: Methylophaga sp. (strain JAM7)
42 reactions and 42 genes.
The model assigns no subsystems; reactions are grouped by the KEGG pathway of their KEGG reaction, so a group may be only a fragment of its pathway. Arrows are two-way because the pipeline did not curate directions.

- UDP + ADP ⇌ ATP + UMP(2-) in the intracellular. ATP:UMP phosphotransferase (EC 2.7.4.14, 2.7.4.22, 2.7.4.25, 2.7.4.4), encoded by Q7C_721 or Q7C_463.
- uracil + 5-phosphoribosyl diphosphate ⇌ diphosphate(3-) + UMP(2-) in the intracellular. UMP:diphosphate phospho-alpha-D-ribosyltransferase (EC 2.4.2.9), encoded by Q7C_1948.
- orotate + 5-phosphoribosyl diphosphate ⇌ diphosphate(3-) + orotidine 5'-phosphate(3-) in the intracellular. Orotidine-5'-phosphate:diphosphate phospho-alpha-D-ribosyl-transferase (EC 2.4.2.10), encoded by Q7C_1634.
- H(+) + orotidine 5'-phosphate(3-) ⇌ CO(2) + UMP(2-) in the intracellular. orotidine-5'-phosphate carboxy-lyase (UMP-forming) (EC 4.1.1.23), encoded by Q7C_2360.
- H2O + UMP(2-) ⇌ uridine + phosphate in the intracellular. Uridine 5'-monophosphate phosphohydrolase (EC 3.1.3.1, 3.1.3.2, 3.1.3.25, 3.1.3.31, 3.1.3.5, 3.1.4.16), encoded by Q7C_1379 or Q7C_2668.
- H2O + UDP-D-glucose(2-) ⇌ 2 H(+) + UMP(2-) + alpha-D-glucose 1-phosphate(2-) in the intracellular. UDP-glucose glucophosphohydrolase (EC 3.6.1.45, 3.6.1.8, 3.6.1.9), encoded by Q7C_57.
- H(+) + diphosphate(3-) + UMP(2-) ⇌ UTP (3-) + H2O in the intracellular. Uridine triphosphate pyrophosphohydrolase (EC 3.1.3.31, 3.1.4.1, 3.6.1.19, 3.6.1.23, 3.6.1.8, 3.6.1.9), encoded by Q7C_57 or Q7C_1336.
- diphosphate(3-) + A 3'-phosphopolynucleotide ⇌ UTP (3-) + A 3'-phosphopolynucleotide in the intracellular. UTP:RNA uridylyltransferase (EC 2.7.7.48, 2.7.7.52, 2.7.7.6), encoded by Q7C_1326 or Q7C_2390 or Q7C_2391 or Q7C_2422.
- UDP + A 3'-phosphopolynucleotide ⇌ A 3'-phosphopolynucleotide + phosphate in the intracellular. polyribonucleotide:phosphate uridylyltransferase (EC 2.7.7.8), encoded by Q7C_572.
- A 3'-phosphopolynucleotide + CTP(3-) ⇌ diphosphate(3-) + A 3'-phosphopolynucleotide in the intracellular. CTP:RNA cytidylyltransferase (DNA-directed) (EC 2.7.7.48, 2.7.7.6), encoded by Q7C_1326 or Q7C_2390 or Q7C_2391 or Q7C_2422.
- CDP + A 3'-phosphopolynucleotide ⇌ A 3'-phosphopolynucleotide + phosphate in the intracellular. polyribonucleotide:phosphate cytidylyltransferase (EC 2.7.7.8), encoded by Q7C_572.
- diphosphate(3-) + DNA ⇌ dCTP(3-) + DNA in the intracellular. Deoxycytidine triphosphate:DNA deoxynucleotidyltransferase (DNA-directed) (EC 2.7.7.7), encoded by Q7C_1535 or Q7C_1659 or Q7C_1854 or Q7C_2140 or Q7C_2234 or Q7C_2500 or Q7C_2657 or Q7C_2688 or Q7C_295 or Q7C_553 or Q7C_597 or Q7C_623.
- H(+) + ATP + dCDP ⇌ dCTP(3-) + ADP in the intracellular. ATP:dCDP phosphotransferase (EC 2.7.4.6), encoded by Q7C_1011.
- H(+) + H2O + dCTP(3-) ⇌ NH4(+) + dUTP(3-) in the intracellular. dCTP aminohydrolase (EC 3.5.4.13, 3.5.4.14), encoded by Q7C_151.
- H2O + dUTP(3-) ⇌ H(+) + diphosphate(3-) + dUMP in the intracellular. dUTP nucleotidohydrolase (EC 3.6.1.19, 3.6.1.23), encoded by Q7C_2283 or Q7C_1336.
- dUDP + ADP ⇌ dUMP + ATP in the intracellular. ATP:dUMP phosphotransferase (EC 2.7.4.14, 2.7.4.22, 2.7.4.25, 2.7.4.4, 2.7.4.9, 2.7.4.-), encoded by Q7C_2687.
- (6R)-5,10-methylenetetrahydrofolate + dUMP ⇌ dTMP + dihydrofolate(2-) in the intracellular. 5,10-Methylenetetrahydrofolate:dUMP C-methyltransferase (EC 2.1.1.45), encoded by Q7C_1806.
- dTDP + ADP ⇌ dTMP + ATP in the intracellular. ATP:dTMP phosphotransferase (EC 2.7.4.12, 2.7.4.9), encoded by Q7C_2687.
- H2O + dTMP ⇌ thymidine + phosphate in the intracellular. Thymidylate 5'-phosphohydrolase (EC 3.1.3.35, 3.1.3.5), encoded by Q7C_1379 or Q7C_2668.
- diphosphate(3-) + DNA ⇌ dTTP(3-) + DNA in the intracellular. deoxythymidine triphosphate:DNA deoxynucleotidyltransferase (DNA-directed) (EC 2.7.7.7), encoded by Q7C_1535 or Q7C_1659 or Q7C_1854 or Q7C_2140 or Q7C_2234 or Q7C_2500 or Q7C_2657 or Q7C_2688 or Q7C_295 or Q7C_553 or Q7C_597 or Q7C_623.
- H(+) + dTDP + ATP ⇌ dTTP(3-) + ADP in the intracellular. ATP:dTDP phosphotransferase (EC 2.7.4.6), encoded by Q7C_1011.
- H2O + CTP(3-) ⇌ H(+) + diphosphate(3-) + CMP in the intracellular. CTP diphosphohydrolase (diphosphate-forming) (EC 3.6.1.-, 3.6.1.19, 3.6.1.8), encoded by Q7C_57.
- H(+) + ATP + dUDP ⇌ dUTP(3-) + ADP in the intracellular. ATP:dUDP phosphotransferase (EC 2.7.4.6), encoded by Q7C_1011.
- H(+) + H2O + CTP(3-) ⇌ UTP (3-) + NH4(+) in the intracellular. CTP aminohydrolase (EC 3.5.4.13), encoded by Q7C_151.
- 2 H(+) + CTP(3-) + ADP + phosphate ⇌ UTP (3-) + NH4(+) + ATP in the intracellular. UTP:ammonia ligase (ADP-forming) (EC 6.3.4.2), encoded by Q7C_291.
- H(+) + UDP + ATP ⇌ UTP (3-) + ADP in the intracellular. ATP:UDP phosphotransferase (EC 2.7.4.6), encoded by Q7C_1011.
- 2 H(+) + CTP(3-) + ADP + L-glutamate + phosphate ⇌ UTP (3-) + H2O + ATP + L-glutamine zwitterion in the intracellular. UTP:L-glutamine amido-ligase (ADP-forming) (EC 6.3.4.2), encoded by Q7C_291.
- H2O + 2 ATP + L-glutamine zwitterion + bicarbonate ⇌ 2 H(+) + carbamoyl phosphate(2-) + 2 ADP + L-glutamate + phosphate in the intracellular. hydrogen-carbonate:L-glutamine amido-ligase (ADP-forming, carbamate-phosphorylating) (EC 6.3.5.5), encoded by Q7C_1222 or Q7C_1223.
- H(+) + N-carbamoyl-L-aspartate(2-) + phosphate ⇌ carbamoyl phosphate(2-) + L-aspartate(1-) in the intracellular. carbamoyl-phosphate:L-aspartate carbamoyltransferase (EC 2.1.3.2), encoded by Q7C_1949.
- orotate + succinate(2-) ⇌ (S)-dihydroorotate + fumarate(2-) in the intracellular. (S)-dihydroorotate:fumarate oxidoreductase (EC 1.3.98.1), encoded by Q7C_2135.
- H2O + (S)-dihydroorotate ⇌ H(+) + N-carbamoyl-L-aspartate(2-) in the intracellular. (S)-dihydroorotate amidohydrolase (EC 3.5.2.3), encoded by Q7C_1950 or Q7C_2652 or Q7C_765.
- orotate + a quinol ⇌ a quinone + (S)-dihydroorotate in the intracellular. (S)-dihydroorotate:quinone oxidoreductase (EC 1.3.5.2), encoded by Q7C_2135.
- H(+) + NADH(2-) + orotate ⇌ (S)-dihydroorotate + NAD(+) in the intracellular. (S)-dihydroorotate:NAD+ oxidoreductase (EC 1.3.1.14, 1.3.3.2, 1.3.99.11), encoded by Q7C_2135.
- H(+) + CDP + ATP ⇌ CTP(3-) + ADP in the intracellular. ATP:CDP phosphotransferase (EC 2.7.4.3, 2.7.4.6), encoded by Q7C_1011.
- CDP + ADP ⇌ ATP + CMP in the intracellular. ATP:CMP phosphotransferase (EC 2.7.4.14, 2.7.4.25, 2.7.4.3), encoded by Q7C_463.
- H2O + CMP ⇌ cytidine + phosphate in the intracellular. Cytidine-5'-monophosphate phosphohydrolase (EC 3.1.3.1, 3.1.3.2, 3.1.3.5), encoded by Q7C_1379 or Q7C_2668.
- thioredoxin + UDP ⇌ thioredoxin disulfide + H2O + dUDP in the intracellular. 2'-Deoxyuridine 5'-diphosphate:oxidized-thioredoxin 2'-oxidoreductase (EC 1.17.4.1), encoded by Q7C_2621 or Q7C_2622.
- H(+) + thioredoxin disulfide + NADPH ⇌ thioredoxin + NADP(+) in the intracellular. NADPH:oxidized-thioredoxin oxidoreductase (EC 1.6.4.5, 1.8.1.9), encoded by Q7C_1653.
- thioredoxin + CDP ⇌ thioredoxin disulfide + H2O + dCDP in the intracellular. 2'-Deoxycytidine diphosphate:oxidized-thioredoxin 2'-oxidoreductase (EC 1.17.4.1), encoded by Q7C_2621 or Q7C_2622.
- dCDP + ADP ⇌ dCMP(2-) + ATP in the intracellular. ATP:dCMP phosphotransferase (EC 2.7.4.14, 2.7.4.25, 2.7.4.-), encoded by Q7C_463.
- H2O + dCMP(2-) ⇌ 2'-deoxycytidine + phosphate in the intracellular. 2'-Deoxycytidine 5'-monophosphate phosphohydrolase (EC 3.1.3.-, 3.1.3.5), encoded by Q7C_1379 or Q7C_2668.
- H2O + dCDP ⇌ H(+) + dCMP(2-) + phosphate in the intracellular. dCDP nucleotidohydrolase (EC 3.6.1.12, 3.6.1.15, 3.6.1.19, 3.6.1.6, 3.6.1.9), encoded by Q7C_463.